AGORA2 Eubacterium rectale ERR1022399: Fatty acid synthesis
Organism: Eubacterium rectale ERR1022399
107 reactions and 8 genes.

1. 3-hydroxyacyl-CoA ((R)-3-hydroxybutanoyl-CoA) (ECOAH1R), EC 4.2.1.55
   (R)-3-hydroxybutanoyl-CoA(4-) <-> crotonoyl-CoA(4-) + Water  (cytosol)
   Genes: ERR1022399.contigs.RAST.CDS.847

2. 3-hydroxyacyl-CoA dehydratase (3-hydroxybutanoyl-CoA) (ECOAH1), EC 4.2.1.17
   (S)-3-hydroxybutanoyl-CoA(4-) <-> crotonoyl-CoA(4-) + Water  (cytosol)

3. Fatty-Acid- Coenzyme A Ligase (Tetradecanoate) (FACOAL140i), EC 6.2.1.3
   ATP + Coenzyme A + tetradecanoate (n-C14:0) -> AMP + Diphosphate + Tetradecanoyl-CoA (n-C14:0CoA)  (cytosol)
   Genes: ERR1022399.contigs.RAST.CDS.1645

4. C160 Fatty Acid Activation (FACOAL160i), EC 6.2.1.3
   ATP + Coenzyme A + Hexadecanoate (n-C16:0) -> AMP + Palmitoyl-CoA (n-C16:0CoA) + Diphosphate  (cytosol)
   Genes: ERR1022399.contigs.RAST.CDS.1645

5. Fatty-Acid- Coenzyme A Ligase (Hexadecenoate) (FACOAL161)
   ATP + Coenzyme A + Hexadecenoate (n-C16:1) <-> AMP + Hexadecenoyl-CoA (n-C16:1CoA) + Diphosphate  (cytosol)
   Genes: ERR1022399.contigs.RAST.CDS.1645

6. C180 Fatty Acid Activation (FACOAL180i), EC 6.2.1.3
   ATP + Coenzyme A + octadecanoate (n-C18:0) -> AMP + Diphosphate + Stearoyl-CoA (n-C18:0CoA)  (cytosol)
   Genes: ERR1022399.contigs.RAST.CDS.1645

7. C181 Fatty Acid Activation (FACOAL181i), EC 6.2.1.3
   ATP + Coenzyme A + octadecenoate (n-C18:1) -> AMP + Octadecenoyl-CoA (n-C18:1CoA) + Diphosphate  (cytosol)
   Genes: ERR1022399.contigs.RAST.CDS.1645

8. fatty-acid--CoA ligase (ANTEISO15) (FACOALAI15), EC 6.2.1.3
   ATP + Coenzyme A + Fatty acid (Anteiso-C15:0) <-> fa4coa,Anteiso-C15:0 CoA Anteisopentadecanoyl-CoA + AMP + Diphosphate  (cytosol)
   Genes: ERR1022399.contigs.RAST.CDS.1645

9. fatty-acid--CoA ligase (ANTEISO17) (FACOALAI17), EC 6.2.1.3
   ATP + Coenzyme A + Fatty acid (Anteiso-C17:0) <-> fa12coa,Anteiso-C17:0 CoA Anteisoheptadecanoyl-CoA + AMP + Diphosphate  (cytosol)
   Genes: ERR1022399.contigs.RAST.CDS.1645

10. fatty-acid--CoA ligase (ISO14) (FACOALI14), EC 6.2.1.3
   ATP + Coenzyme A + Fatty acid (Iso-C14:0) <-> AMP + fa1coa,Iso-C14:0 CoA Isotetradecanoyl-CoA + Diphosphate  (cytosol)
   Genes: ERR1022399.contigs.RAST.CDS.1645

11. fatty-acid--CoA ligase (ISO15) (FACOALI15), EC 6.2.1.3
   ATP + Coenzyme A + Fatty acid (Iso-C15:0) <-> AMP + fa3coa,Iso-C15:0 CoA Isopentadecanoyl-CoA + Diphosphate  (cytosol)
   Genes: ERR1022399.contigs.RAST.CDS.1645

12. fatty-acid--CoA ligase (ISO16) (FACOALI16), EC 6.2.1.3
   ATP + Coenzyme A + Fatty acid (iso-C16:0) <-> AMP + fa6coa,Iso-C16:0 CoA Isohexadecanoyl-CoA + Diphosphate  (cytosol)
   Genes: ERR1022399.contigs.RAST.CDS.1645

13. fatty-acid--CoA ligase (ISO17) (FACOALI17), EC 6.2.1.3
   ATP + Coenzyme A + Fatty acid (Iso-C17:0) <-> AMP + fa11coa, Iso-C17:0 CoA Isoheptadecanoyl-CoA + Diphosphate  (cytosol)
   Genes: ERR1022399.contigs.RAST.CDS.1645

14. 3-hydroxyacyl-CoA dehydrogenase (acetoacetyl-CoA) (HACD1), EC 1.1.1.35
   Acetoacetyl-CoA + proton + Nicotinamide adenine dinucleotide - reduced <-> (S)-3-hydroxybutanoyl-CoA(4-) + Nicotinamide adenine dinucleotide  (cytosol)

15. 3-hydroxyacyl-[acyl-carrier-protein] dehydratase (n-C10:0) (3HAD100), EC 4.2.1.59
   (R)-3-Hydroxydecanoyl-[acyl-carrier protein] -> Water + trans-Dec-2-enoyl-[acyl-carrier protein]  (cytosol)

16. enoyl-[acyl-carrier-protein] reductase (NADH) (n-C10:0) (EAR100x), EC 1.3.1.9
   proton + Nicotinamide adenine dinucleotide - reduced + trans-Dec-2-enoyl-[acyl-carrier protein] -> Decanoyl-ACP (n-C10:0ACP) + Nicotinamide adenine dinucleotide  (cytosol)

17. 3-oxoacyl-[acyl-carrier-protein] synthase (n-C12:0) (3OAS120), EC 2.3.1.41
   Decanoyl-ACP (n-C10:0ACP) + proton + Malonyl-[acyl-carrier protein] -> 3-Oxododecanoyl-[acyl-carrier protein] + acyl carrier protein + Carbon dioxide  (cytosol)
   Genes: ERR1022399.contigs.RAST.CDS.2389 and ERR1022399.contigs.RAST.CDS.2386

18. 3-oxoacyl-[acyl-carrier-protein] reductase (n-C12:0) (3OAR120), EC 1.1.1.100
   3-Oxododecanoyl-[acyl-carrier protein] + proton + Nicotinamide adenine dinucleotide phosphate - reduced <-> (R)-3-Hydroxydodecanoyl-[acyl-carrier protein] + Nicotinamide adenine dinucleotide phosphate  (cytosol)
   Genes: ERR1022399.contigs.RAST.CDS.2385 or ERR1022399.contigs.RAST.CDS.116 or ERR1022399.contigs.RAST.CDS.388 or ERR1022399.contigs.RAST.CDS.1085

19. 3-hydroxyacyl-[acyl-carrier-protein] dehydratase (n-C12:0) (3HAD120), EC 4.2.1.59
   (R)-3-Hydroxydodecanoyl-[acyl-carrier protein] -> Water + trans-Dodec-2-enoyl-[acyl-carrier protein]  (cytosol)

20. enoyl-[acyl-carrier-protein] reductase (NADH) (n-C12:0) (EAR120x), EC 1.3.1.9
   proton + Nicotinamide adenine dinucleotide - reduced + trans-Dodec-2-enoyl-[acyl-carrier protein] -> Dodecanoyl-ACP (n-C12:0ACP) + Nicotinamide adenine dinucleotide  (cytosol)

21. 3-oxoacyl-[acyl-carrier-protein] synthase (n-C14:0) (3OAS140), EC 2.3.1.41
   Dodecanoyl-ACP (n-C12:0ACP) + proton + Malonyl-[acyl-carrier protein] -> 3-Oxotetradecanoyl-[acyl-carrier protein] + acyl carrier protein + Carbon dioxide  (cytosol)
   Genes: ERR1022399.contigs.RAST.CDS.2389 and ERR1022399.contigs.RAST.CDS.2386

22. 3-oxoacyl-[acyl-carrier-protein] reductase (n-C14:0) (3OAR140), EC 1.1.1.100
   3-Oxotetradecanoyl-[acyl-carrier protein] + proton + Nicotinamide adenine dinucleotide phosphate - reduced <-> (R)-3-Hydroxytetradecanoyl-[acyl-carrier protein] + Nicotinamide adenine dinucleotide phosphate  (cytosol)
   Genes: ERR1022399.contigs.RAST.CDS.2385 or ERR1022399.contigs.RAST.CDS.1085 or ERR1022399.contigs.RAST.CDS.388 or ERR1022399.contigs.RAST.CDS.116

23. 3-hydroxyacyl-[acyl-carrier-protein] dehydratase (n-C14:0) (3HAD140), EC 4.2.1.59
   (R)-3-Hydroxytetradecanoyl-[acyl-carrier protein] -> Water + trans-Tetradec-2-enoyl-[acyl-carrier protein]  (cytosol)

24. enoyl-[acyl-carrier-protein] reductase (NADH) (n-C14:0) (EAR140x), EC 1.3.1.9
   proton + Nicotinamide adenine dinucleotide - reduced + trans-Tetradec-2-enoyl-[acyl-carrier protein] -> Myristoyl-ACP (n-C14:0ACP) + Nicotinamide adenine dinucleotide  (cytosol)

25. 3-oxoacyl-[acyl-carrier-protein] synthase (n-C16:0) (3OAS160), EC 2.3.1.41
   proton + Malonyl-[acyl-carrier protein] + Myristoyl-ACP (n-C14:0ACP) -> 3-Oxohexadecanoyl-[acyl-carrier protein] + acyl carrier protein + Carbon dioxide  (cytosol)
   Genes: ERR1022399.contigs.RAST.CDS.2389 and ERR1022399.contigs.RAST.CDS.2386

26. 3-oxoacyl-[acyl-carrier-protein] reductase (n-C16:0) (3OAR160), EC 1.1.1.100
   3-Oxohexadecanoyl-[acyl-carrier protein] + proton + Nicotinamide adenine dinucleotide phosphate - reduced <-> R-3-hydroxypalmitoyl-[acyl-carrier protein] + Nicotinamide adenine dinucleotide phosphate  (cytosol)
   Genes: ERR1022399.contigs.RAST.CDS.1085 or ERR1022399.contigs.RAST.CDS.388 or ERR1022399.contigs.RAST.CDS.116 or ERR1022399.contigs.RAST.CDS.2385

27. 3-hydroxyacyl-[acyl-carrier-protein] dehydratase (n-C16:0) (3HAD160), EC 4.2.1.59
   R-3-hydroxypalmitoyl-[acyl-carrier protein] -> Water + trans-Hexadec-2-enoyl-[acyl-carrier protein]  (cytosol)

28. enoyl-[acyl-carrier-protein] reductase (NADH) (n-C16:0) (EAR160x), EC 1.3.1.9
   proton + Nicotinamide adenine dinucleotide - reduced + trans-Hexadec-2-enoyl-[acyl-carrier protein] -> Nicotinamide adenine dinucleotide + Palmitoyl-ACP (n-C16:0ACP)  (cytosol)

29. 3-oxoacyl-[acyl-carrier-protein] synthase (n-C18:0) (3OAS180), EC 2.3.1.41
   proton + Malonyl-[acyl-carrier protein] + Palmitoyl-ACP (n-C16:0ACP) -> 3-Oxooctadecanoyl-[acyl-carrier protein] + acyl carrier protein + Carbon dioxide  (cytosol)
   Genes: ERR1022399.contigs.RAST.CDS.2386 and ERR1022399.contigs.RAST.CDS.2389

30. 3-oxoacyl-[acyl-carrier-protein] reductase (n-C18:0) (3OAR180), EC 1.1.1.100
   3-Oxooctadecanoyl-[acyl-carrier protein] + proton + Nicotinamide adenine dinucleotide phosphate - reduced <-> (R)-3-Hydroxyoctadecanoyl-[acyl-carrier protein] + Nicotinamide adenine dinucleotide phosphate  (cytosol)
   Genes: ERR1022399.contigs.RAST.CDS.2385 or ERR1022399.contigs.RAST.CDS.1085 or ERR1022399.contigs.RAST.CDS.388 or ERR1022399.contigs.RAST.CDS.116

31. 3-hydroxyacyl-[acyl-carrier-protein] dehydratase (n-C18:0) (3HAD180), EC 4.2.1.59
   (R)-3-Hydroxyoctadecanoyl-[acyl-carrier protein] -> Water + trans-octadec-2-enoyl-[acyl-carrier protein]  (cytosol)

32. enoyl-[acyl-carrier-protein] reductase (NADH) (n-C18:0) (EAR180x), EC 1.3.1.9
   proton + Nicotinamide adenine dinucleotide - reduced + trans-octadec-2-enoyl-[acyl-carrier protein] -> Nicotinamide adenine dinucleotide + Octadecanoyl-ACP (n-C18:0ACP)  (cytosol)

33. Fatty-acyl-ACP synthase (n-C14:0ACP), reversed (FAS140ACPrev)
   acyl carrier protein + Carbon dioxide + Water + Myristoyl-ACP (n-C14:0ACP) + 2 Nicotinamide adenine dinucleotide phosphate -> Dodecanoyl-ACP (n-C12:0ACP) + 3 proton + Malonyl-[acyl-carrier protein] + 2 Nicotinamide adenine dinucleotide phosphate - reduced  (cytosol)

34. 3-oxoacyl-[acyl-carrier-protein] synthase (n-C10:0) (3OAS100), EC 2.3.1.41
   proton + Malonyl-[acyl-carrier protein] + Octanoyl-ACP (n-C8:0ACP) -> 3-Oxodecanoyl-[acyl-carrier protein] + acyl carrier protein + Carbon dioxide  (cytosol)
   Genes: ERR1022399.contigs.RAST.CDS.2386 and ERR1022399.contigs.RAST.CDS.2389

35. 3-oxoacyl-[acyl-carrier-protein] reductase (n-C10:0) (3OAR100), EC 1.1.1.100
   3-Oxodecanoyl-[acyl-carrier protein] + proton + Nicotinamide adenine dinucleotide phosphate - reduced <-> (R)-3-Hydroxydecanoyl-[acyl-carrier protein] + Nicotinamide adenine dinucleotide phosphate  (cytosol)
   Genes: ERR1022399.contigs.RAST.CDS.1085 or ERR1022399.contigs.RAST.CDS.388 or ERR1022399.contigs.RAST.CDS.116 or ERR1022399.contigs.RAST.CDS.2385

36. 10-methyl-undecanoyl-ACPmalonyl-[acyl-carrier-protein] C-acyltransferase (decarboxylating) (3OAS10M11), EC 2.3.1.41
   10-methyl-undecanoyl-ACP + proton + Malonyl-[acyl-carrier protein] -> 12-methyl-3-oxo-tridecanoyl-ACP + acyl carrier protein + Carbon dioxide  (cytosol)
   Genes: ERR1022399.contigs.RAST.CDS.2389 and ERR1022399.contigs.RAST.CDS.2386

37. 12-methyl-3-oxo-tridecanoyl-ACPNADP+ oxidoreductase (3OAR12M13), EC 1.1.1.100
   12-methyl-3-oxo-tridecanoyl-ACP + proton + Nicotinamide adenine dinucleotide phosphate - reduced <-> 12-methyl-3-hydroxy-tridecanoyl-ACP + Nicotinamide adenine dinucleotide phosphate  (cytosol)
   Genes: ERR1022399.contigs.RAST.CDS.1085 or ERR1022399.contigs.RAST.CDS.388 or ERR1022399.contigs.RAST.CDS.116 or ERR1022399.contigs.RAST.CDS.2385

38. 10-methyl-dodecanoyl-ACPmalonyl-[acyl-carrier-protein] C-acyltransferase (decarboxylating) (3OAS10M12), EC 2.3.1.41
   10-methyl-dodecanoyl-ACP + proton + Malonyl-[acyl-carrier protein] -> 12-methyl-3-oxo-tetra-decanoyl-ACP + acyl carrier protein + Carbon dioxide  (cytosol)
   Genes: ERR1022399.contigs.RAST.CDS.2386 and ERR1022399.contigs.RAST.CDS.2389

39. 12-methyl-3-oxo-tetra-decanoyl-ACPNADP+ oxidoreductase (3OAR12M14), EC 1.1.1.100
   12-methyl-3-oxo-tetra-decanoyl-ACP + proton + Nicotinamide adenine dinucleotide phosphate - reduced <-> 12-methyl-3-hydroxy-tetra-decanoyl-ACP + Nicotinamide adenine dinucleotide phosphate  (cytosol)
   Genes: ERR1022399.contigs.RAST.CDS.2385 or ERR1022399.contigs.RAST.CDS.116 or ERR1022399.contigs.RAST.CDS.1085 or ERR1022399.contigs.RAST.CDS.388

40. 12-methyl-3-hydroxy-tetra-decanoyl-ACP hydro-lyase (3HAD12M14), EC 4.2.1.59
   12-methyl-3-hydroxy-tetra-decanoyl-ACP -> 12-methyl-trans-tetra-dec-2-enoyl-ACP + Water  (cytosol)

41. 12-methyl-trans-tetra-dec-2-enoyl-ACPNAD+ oxidoreductase (A-specific) (EAR12M14x), EC 1.3.1.9
   12-methyl-trans-tetra-dec-2-enoyl-ACP + proton + Nicotinamide adenine dinucleotide - reduced -> 12-methyl-tetra-decanoyl-ACP + Nicotinamide adenine dinucleotide  (cytosol)

42. 12-methyl-tetra-decanoyl-ACPmalonyl-[acyl-carrier-protein] C-acyltransferase (decarboxylating) (3OAS12M14), EC 2.3.1.41
   12-methyl-tetra-decanoyl-ACP + proton + Malonyl-[acyl-carrier protein] -> 14-methyl-3-oxo-hexa-decanoyl-ACP + acyl carrier protein + Carbon dioxide  (cytosol)
   Genes: ERR1022399.contigs.RAST.CDS.2386 and ERR1022399.contigs.RAST.CDS.2389

43. 14-methyl-3-oxo-hexa-decanoyl-ACPNADP+ oxidoreductase (3OAR14M16), EC 1.1.1.100
   14-methyl-3-oxo-hexa-decanoyl-ACP + proton + Nicotinamide adenine dinucleotide phosphate - reduced <-> 14-methyl-3-hydroxy-hexa-decanoyl-ACP + Nicotinamide adenine dinucleotide phosphate  (cytosol)
   Genes: ERR1022399.contigs.RAST.CDS.1085 or ERR1022399.contigs.RAST.CDS.388 or ERR1022399.contigs.RAST.CDS.116 or ERR1022399.contigs.RAST.CDS.2385

44. 14-methyl-3-hydroxy-hexa-decanoyl-ACP hydro-lyase (3HAD14M16), EC 4.2.1.59
   14-methyl-3-hydroxy-hexa-decanoyl-ACP -> 14-methyl-trans-hexa-dec-2-enoyl-ACP + Water  (cytosol)

45. 14-methyl-trans-hexa-dec-2-enoyl-ACPNAD+ oxidoreductase (A-specific) (EAR14M16x), EC 1.3.1.9
   14-methyl-trans-hexa-dec-2-enoyl-ACP + proton + Nicotinamide adenine dinucleotide - reduced -> 14-methyl-hexa-decanoyl-ACP + Nicotinamide adenine dinucleotide  (cytosol)

46. 11-methyl-dodecanoyl-ACPmalonyl-[acyl-carrier-protein] C-acyltransferase (decarboxylating) (3OAS11M12), EC 2.3.1.41
   11-methyl-dodecanoyl-ACP + proton + Malonyl-[acyl-carrier protein] -> 13-methyl-3-oxo-tetra-decanoyl-ACP + acyl carrier protein + Carbon dioxide  (cytosol)
   Genes: ERR1022399.contigs.RAST.CDS.2386 and ERR1022399.contigs.RAST.CDS.2389

47. 13-methyl-3-oxo-tetra-decanoyl-ACPNADP+ oxidoreductase (3OAR13M14), EC 1.1.1.100
   13-methyl-3-oxo-tetra-decanoyl-ACP + proton + Nicotinamide adenine dinucleotide phosphate - reduced <-> 13-methyl-3-hydroxy-tetra-decanoyl-ACP + Nicotinamide adenine dinucleotide phosphate  (cytosol)
   Genes: ERR1022399.contigs.RAST.CDS.116 or ERR1022399.contigs.RAST.CDS.1085 or ERR1022399.contigs.RAST.CDS.388 or ERR1022399.contigs.RAST.CDS.2385

48. 13-methyl-3-hydroxy-tetra-decanoyl-ACP hydro-lyase (3HAD13M14), EC 4.2.1.59
   13-methyl-3-hydroxy-tetra-decanoyl-ACP -> 13-methyl-trans-tetra-dec-2-enoyl-ACP + Water  (cytosol)

49. 13-methyl-trans-tetra-dec-2-enoyl-ACPNAD+ oxidoreductase (A-specific) (EAR13M14x), EC 1.3.1.9
   13-methyl-trans-tetra-dec-2-enoyl-ACP + proton + Nicotinamide adenine dinucleotide - reduced -> 13-methyl-tetra-decanoyl-ACP + Nicotinamide adenine dinucleotide  (cytosol)

50. 13-methyl-tetra-decanoyl-ACPmalonyl-[acyl-carrier-protein] C-acyltransferase (decarboxylating) (3OAS13M14), EC 2.3.1.41
   13-methyl-tetra-decanoyl-ACP + proton + Malonyl-[acyl-carrier protein] -> 15-methyl-3-oxo-hexa-decanoyl-ACP + acyl carrier protein + Carbon dioxide  (cytosol)
   Genes: ERR1022399.contigs.RAST.CDS.2389 and ERR1022399.contigs.RAST.CDS.2386

51. 15-methyl-3-oxo-hexa-decanoyl-ACPNADP+ oxidoreductase (3OAR15M16), EC 1.1.1.100
   15-methyl-3-oxo-hexa-decanoyl-ACP + proton + Nicotinamide adenine dinucleotide phosphate - reduced <-> 15-methyl-3-hydroxy-hexa-decanoyl-ACP + Nicotinamide adenine dinucleotide phosphate  (cytosol)
   Genes: ERR1022399.contigs.RAST.CDS.2385 or ERR1022399.contigs.RAST.CDS.116 or ERR1022399.contigs.RAST.CDS.1085 or ERR1022399.contigs.RAST.CDS.388

52. 15-methyl-3-hydroxy-hexa-decanoyl-ACP hydro-lyase (3HAD15M16), EC 4.2.1.59
   15-methyl-3-hydroxy-hexa-decanoyl-ACP -> 15-methyl-trans-hexa-dec-2-enoyl-ACP + Water  (cytosol)

53. 15-methyl-trans-hexa-dec-2-enoyl-ACPNAD+ oxidoreductase (A-specific) (EAR15M16x), EC 1.3.1.9
   15-methyl-trans-hexa-dec-2-enoyl-ACP + proton + Nicotinamide adenine dinucleotide - reduced -> 15-methyl-hexa-decanoyl-ACP + Nicotinamide adenine dinucleotide  (cytosol)

54. 12-methyl-tridecanoyl-ACPmalonyl-[acyl-carrier-protein] C-acyltransferase (decarboxylating) (3OAS12M13), EC 2.3.1.41
   12-methyl-tridecanoyl-ACP + proton + Malonyl-[acyl-carrier protein] -> 14-methyl-3-oxo-pentadecanoyl-ACP + acyl carrier protein + Carbon dioxide  (cytosol)
   Genes: ERR1022399.contigs.RAST.CDS.2386 and ERR1022399.contigs.RAST.CDS.2389

55. 14-methyl-3-oxo-pentadecanoyl-ACPNADP+ oxidoreductase (3OAR14M15), EC 1.1.1.100
   14-methyl-3-oxo-pentadecanoyl-ACP + proton + Nicotinamide adenine dinucleotide phosphate - reduced <-> 14-methyl-3-hydroxy-pentadecanoyl-ACP + Nicotinamide adenine dinucleotide phosphate  (cytosol)
   Genes: ERR1022399.contigs.RAST.CDS.2385 or ERR1022399.contigs.RAST.CDS.116 or ERR1022399.contigs.RAST.CDS.388 or ERR1022399.contigs.RAST.CDS.1085

56. 2-methylpropionyl-ACPmalonyl-[acyl-carrier-protein] C-acyltransferase (decarboxylating) (3OAS2M3), EC 2.3.1.41
   2-methylpropionyl-ACP,isobutyryl-ACP + proton + Malonyl-[acyl-carrier protein] -> 4-methyl-3-oxo-pentanoyl-ACP + acyl carrier protein + Carbon dioxide  (cytosol)
   Genes: ERR1022399.contigs.RAST.CDS.2386 and ERR1022399.contigs.RAST.CDS.2389

57. 4-methyl-3-oxo-pentanoyl-ACPNADP+ oxidoreductase (3OAR4M5), EC 1.1.1.100
   4-methyl-3-oxo-pentanoyl-ACP + proton + Nicotinamide adenine dinucleotide phosphate - reduced <-> 4-methyl-3-hydroxy-pentanoyl-ACP + Nicotinamide adenine dinucleotide phosphate  (cytosol)
   Genes: ERR1022399.contigs.RAST.CDS.388 or ERR1022399.contigs.RAST.CDS.1085 or ERR1022399.contigs.RAST.CDS.116 or ERR1022399.contigs.RAST.CDS.2385

58. 3-methylbutanoyl-ACPmalonyl-[acyl-carrier-protein] C-acyltransferase (decarboxylating) (3OAS3M4), EC 2.3.1.41
   3-methylbutanoyl-ACP,isovaleryl-ACP + proton + Malonyl-[acyl-carrier protein] -> 5-methyl-3-oxo-hexanoyl-ACP + acyl carrier protein + Carbon dioxide  (cytosol)
   Genes: ERR1022399.contigs.RAST.CDS.2389 and ERR1022399.contigs.RAST.CDS.2386

59. 5-methyl-3-oxo-hexanoyl-ACPNADP+ oxidoreductase (3OAR5M6), EC 1.1.1.100
   5-methyl-3-oxo-hexanoyl-ACP + proton + Nicotinamide adenine dinucleotide phosphate - reduced <-> 5-methyl-3-hydroxy-hexanoyl-ACP + Nicotinamide adenine dinucleotide phosphate  (cytosol)
   Genes: ERR1022399.contigs.RAST.CDS.388 or ERR1022399.contigs.RAST.CDS.1085 or ERR1022399.contigs.RAST.CDS.116 or ERR1022399.contigs.RAST.CDS.2385

60. 5-methyl-3-hydroxy-hexanoyl-ACP hydro-lyase (3HAD5M6), EC 4.2.1.59
   5-methyl-3-hydroxy-hexanoyl-ACP -> 5-methyl-trans-hex-2-enoyl-ACP + Water  (cytosol)

61. 5-methyl-trans-hex-2-enoyl-ACPNAD+ oxidoreductase (A-specific) (EAR5M6x), EC 1.3.1.9
   5-methyl-trans-hex-2-enoyl-ACP + proton + Nicotinamide adenine dinucleotide - reduced -> 5-methyl-hexanoyl-ACP + Nicotinamide adenine dinucleotide  (cytosol)

62. 5-methyl-hexanoyl-ACPmalonyl-[acyl-carrier-protein] C-acyltransferase (decarboxylating) (3OAS5M6), EC 2.3.1.41
   5-methyl-hexanoyl-ACP + proton + Malonyl-[acyl-carrier protein] -> 7-methyl-3-oxo-octanoyl-ACP + acyl carrier protein + Carbon dioxide  (cytosol)
   Genes: ERR1022399.contigs.RAST.CDS.2386 and ERR1022399.contigs.RAST.CDS.2389

63. 7-methyl-3-oxo-octanoyl-ACPNADP+ oxidoreductase (3OAR7M8), EC 1.1.1.100
   7-methyl-3-oxo-octanoyl-ACP + proton + Nicotinamide adenine dinucleotide phosphate - reduced <-> 7-methyl-3-hydroxy-octanoyl-ACP + Nicotinamide adenine dinucleotide phosphate  (cytosol)
   Genes: ERR1022399.contigs.RAST.CDS.116 or ERR1022399.contigs.RAST.CDS.1085 or ERR1022399.contigs.RAST.CDS.388 or ERR1022399.contigs.RAST.CDS.2385

64. 7-methyl-3-hydroxy-octanoyl-ACP hydro-lyase (3HAD7M8), EC 4.2.1.59
   7-methyl-3-hydroxy-octanoyl-ACP -> 7-methyl-trans-oct-2-enoyl-ACP + Water  (cytosol)

65. 7-methyl-trans-oct-2-enoyl-ACPNAD+ oxidoreductase (A-specific) (EAR7M8x), EC 1.3.1.9
   7-methyl-trans-oct-2-enoyl-ACP + proton + Nicotinamide adenine dinucleotide - reduced -> 7-methyl-octanoyl-ACP + Nicotinamide adenine dinucleotide  (cytosol)

66. 7-methyl-octanoyl-ACPmalonyl-[acyl-carrier-protein] C-acyltransferase (decarboxylating) (3OAS7M8), EC 2.3.1.41
   7-methyl-octanoyl-ACP + proton + Malonyl-[acyl-carrier protein] -> 9-methyl-3-oxo-decanoyl-ACP + acyl carrier protein + Carbon dioxide  (cytosol)
   Genes: ERR1022399.contigs.RAST.CDS.2386 and ERR1022399.contigs.RAST.CDS.2389

67. 9-methyl-3-oxo-decanoyl-ACPNADP+ oxidoreductase (3OAR9M10), EC 1.1.1.100
   9-methyl-3-oxo-decanoyl-ACP + proton + Nicotinamide adenine dinucleotide phosphate - reduced <-> 9-methyl-3-hydroxy-decanoyl-ACP + Nicotinamide adenine dinucleotide phosphate  (cytosol)
   Genes: ERR1022399.contigs.RAST.CDS.2385 or ERR1022399.contigs.RAST.CDS.116 or ERR1022399.contigs.RAST.CDS.388 or ERR1022399.contigs.RAST.CDS.1085

68. 9-methyl-3-hydroxy-decanoyl-ACP hydro-lyase (3HAD9M10), EC 4.2.1.59
   9-methyl-3-hydroxy-decanoyl-ACP -> 9-methyl-trans-dec-2-enoyl-ACP + Water  (cytosol)

69. 9-methyl-trans-dec-2-enoyl-ACPNAD+ oxidoreductase (A-specific) (EAR9M10x), EC 1.3.1.9
   9-methyl-trans-dec-2-enoyl-ACP + proton + Nicotinamide adenine dinucleotide - reduced -> 9-methyl-decanoyl-ACP + Nicotinamide adenine dinucleotide  (cytosol)

70. 9-methyl-decanoyl-ACPmalonyl-[acyl-carrier-protein] C-acyltransferase (decarboxylating) (3OAS9M10), EC 2.3.1.41
   9-methyl-decanoyl-ACP + proton + Malonyl-[acyl-carrier protein] -> 11-methyl-3-oxo-dodecanoyl-ACP + acyl carrier protein + Carbon dioxide  (cytosol)
   Genes: ERR1022399.contigs.RAST.CDS.2389 and ERR1022399.contigs.RAST.CDS.2386

71. 11-methyl-3-oxo-dodecanoyl-ACPNADP+ oxidoreductase (3OAR11M12), EC 1.1.1.100
   11-methyl-3-oxo-dodecanoyl-ACP + proton + Nicotinamide adenine dinucleotide phosphate - reduced <-> 11-methyl-3-hydroxy-dodecanoyl-ACP + Nicotinamide adenine dinucleotide phosphate  (cytosol)
   Genes: ERR1022399.contigs.RAST.CDS.116 or ERR1022399.contigs.RAST.CDS.388 or ERR1022399.contigs.RAST.CDS.1085 or ERR1022399.contigs.RAST.CDS.2385

72. 11-methyl-3-hydroxy-dodecanoyl-ACP hydro-lyase (3HAD11M12), EC 4.2.1.59
   11-methyl-3-hydroxy-dodecanoyl-ACP -> 11-methyl-trans-dodec-2-enoyl-ACP + Water  (cytosol)

73. 11-methyl-trans-dodec-2-enoyl-ACPNAD+ oxidoreductase (A-specific) (EAR11M12x), EC 1.3.1.9
   11-methyl-trans-dodec-2-enoyl-ACP + proton + Nicotinamide adenine dinucleotide - reduced -> 11-methyl-dodecanoyl-ACP + Nicotinamide adenine dinucleotide  (cytosol)

74. 4-methyl-3-oxo-hexanoyl-ACPmalonyl-[acyl-carrier-protein] C-acyltransferase (decarboxylating) (3OAS4M3O6), EC 2.3.1.41
   2-methylbutanoyl-ACP,2-methylbutyryl-ACP + proton + Malonyl-[acyl-carrier protein] -> 4-methyl-3-oxo-hexanoyl-ACP + acyl carrier protein + Carbon dioxide  (cytosol)
   Genes: ERR1022399.contigs.RAST.CDS.2386 and ERR1022399.contigs.RAST.CDS.2389

75. 4-methyl-3-oxo-hexanoyl-ACPNADP+ oxidoreductase (3OAR4M6), EC 1.1.1.100
   4-methyl-3-oxo-hexanoyl-ACP + proton + Nicotinamide adenine dinucleotide phosphate - reduced <-> 4-methyl-3-hydroxy-hexanoyl-ACP + Nicotinamide adenine dinucleotide phosphate  (cytosol)
   Genes: ERR1022399.contigs.RAST.CDS.116 or ERR1022399.contigs.RAST.CDS.1085 or ERR1022399.contigs.RAST.CDS.388 or ERR1022399.contigs.RAST.CDS.2385

76. 4-methyl-3-hydroxy-hexanoyl-ACP hydro-lyase (3HAD4M6), EC 4.2.1.59
   4-methyl-3-hydroxy-hexanoyl-ACP -> 4-methyl-trans-hex-2-enoyl-ACP + Water  (cytosol)

77. 4-methyl-trans-hex-2-enoyl-ACPNAD+ oxidoreductase (A-specific) (EAR4M6x), EC 1.3.1.9
   4-methyl-trans-hex-2-enoyl-ACP + proton + Nicotinamide adenine dinucleotide - reduced -> 4-methyl-hexanoyl-ACP + Nicotinamide adenine dinucleotide  (cytosol)

78. 4-methyl-hexanoyl-ACPmalonyl-[acyl-carrier-protein] C-acyltransferase (decarboxylating) (3OAS4M6), EC 2.3.1.41
   4-methyl-hexanoyl-ACP + proton + Malonyl-[acyl-carrier protein] -> 6-methyl-3-oxo-octanoyl-ACP + acyl carrier protein + Carbon dioxide  (cytosol)
   Genes: ERR1022399.contigs.RAST.CDS.2389 and ERR1022399.contigs.RAST.CDS.2386

79. 6-methyl-3-oxo-octanoyl-ACPNADP+ oxidoreductase (3OAR6M8), EC 1.1.1.100
   6-methyl-3-oxo-octanoyl-ACP + proton + Nicotinamide adenine dinucleotide phosphate - reduced <-> 6-methyl-3-hydroxy-octanoyl-ACP + Nicotinamide adenine dinucleotide phosphate  (cytosol)
   Genes: ERR1022399.contigs.RAST.CDS.116 or ERR1022399.contigs.RAST.CDS.388 or ERR1022399.contigs.RAST.CDS.1085 or ERR1022399.contigs.RAST.CDS.2385

80. 6-methyl-3-hydroxy-octanoyl-ACP hydro-lyase (3HAD6M8), EC 4.2.1.59
   6-methyl-3-hydroxy-octanoyl-ACP -> 6-methyl-trans-oct-2-enoyl-ACP + Water  (cytosol)

81. 6-methyl-trans-oct-2-enoyl-ACPNAD+ oxidoreductase (A-specific) (EAR6M8x), EC 1.3.1.9
   6-methyl-trans-oct-2-enoyl-ACP + proton + Nicotinamide adenine dinucleotide - reduced -> 6-methyl-octanoyl-ACP + Nicotinamide adenine dinucleotide  (cytosol)

82. 6-methyl-octanoyl-ACPmalonyl-[acyl-carrier-protein] C-acyltransferase (decarboxylating) (3OAS6M8), EC 2.3.1.41
   6-methyl-octanoyl-ACP + proton + Malonyl-[acyl-carrier protein] -> 8-methyl-3-oxo-decanoyl-ACP + acyl carrier protein + Carbon dioxide  (cytosol)
   Genes: ERR1022399.contigs.RAST.CDS.2389 and ERR1022399.contigs.RAST.CDS.2386

83. 8-methyl-3-oxo-decanoyl-ACPNADP+ oxidoreductase (3OAR8M10), EC 1.1.1.100
   8-methyl-3-oxo-decanoyl-ACP + proton + Nicotinamide adenine dinucleotide phosphate - reduced <-> 8-methyl-3-hydroxy-decanoyl-ACP + Nicotinamide adenine dinucleotide phosphate  (cytosol)
   Genes: ERR1022399.contigs.RAST.CDS.2385 or ERR1022399.contigs.RAST.CDS.1085 or ERR1022399.contigs.RAST.CDS.388 or ERR1022399.contigs.RAST.CDS.116

84. 8-methyl-3-hydroxy-decanoyl-ACP hydro-lyase (3HAD8M10), EC 4.2.1.59
   8-methyl-3-hydroxy-decanoyl-ACP -> 8-methyl-trans-dec-2-enoyl-ACP + Water  (cytosol)

85. 8-methyl-trans-dec-2-enoyl-ACPNAD+ oxidoreductase (A-specific) (EAR8M10x), EC 1.3.1.9
   8-methyl-trans-dec-2-enoyl-ACP + proton + Nicotinamide adenine dinucleotide - reduced -> 8-methyl-decanoyl-ACP + Nicotinamide adenine dinucleotide  (cytosol)

86. 8-methyl-decanoyl-ACPmalonyl-[acyl-carrier-protein] C-acyltransferase (decarboxylating) (3OAS8M10), EC 2.3.1.41
   8-methyl-decanoyl-ACP + proton + Malonyl-[acyl-carrier protein] -> 10-methyl-3-oxo-dodecanoyl-ACP + acyl carrier protein + Carbon dioxide  (cytosol)
   Genes: ERR1022399.contigs.RAST.CDS.2386 and ERR1022399.contigs.RAST.CDS.2389

87. 10-methyl-3-oxo-dodecanoyl-ACPNADP+ oxidoreductase (3OAR10M12), EC 1.1.1.100
   10-methyl-3-oxo-dodecanoyl-ACP + proton + Nicotinamide adenine dinucleotide phosphate - reduced <-> 10-methyl-3-hydroxy-dodecanoyl-ACP + Nicotinamide adenine dinucleotide phosphate  (cytosol)
   Genes: ERR1022399.contigs.RAST.CDS.2385 or ERR1022399.contigs.RAST.CDS.388 or ERR1022399.contigs.RAST.CDS.1085 or ERR1022399.contigs.RAST.CDS.116

88. 10-methyl-3-hydroxy-dodecanoyl-ACP hydro-lyase (3HAD10M12), EC 4.2.1.59
   10-methyl-3-hydroxy-dodecanoyl-ACP -> 10-methyl-trans-dodec-2-enoyl-ACP + Water  (cytosol)

89. 10-methyl-trans-dodec-2-enoyl-ACPNAD+ oxidoreductase (A-specific) (EAR10M12x), EC 1.3.1.9
   10-methyl-trans-dodec-2-enoyl-ACP + proton + Nicotinamide adenine dinucleotide - reduced -> 10-methyl-dodecanoyl-ACP + Nicotinamide adenine dinucleotide  (cytosol)

90. 4-methyl-pentanoyl-ACPmalonyl-[acyl-carrier-protein] C-acyltransferase (decarboxylating) (3OAS4M5), EC 2.3.1.41
   4-methyl-pentanoyl-ACP + proton + Malonyl-[acyl-carrier protein] -> 6-methyl-3-oxo-heptanoyl-ACP + acyl carrier protein + Carbon dioxide  (cytosol)
   Genes: ERR1022399.contigs.RAST.CDS.2386 and ERR1022399.contigs.RAST.CDS.2389

91. 6-methyl-3-oxo-heptanoyl-ACPNADP+ oxidoreductase (3OAR6M7), EC 1.1.1.100
   6-methyl-3-oxo-heptanoyl-ACP + proton + Nicotinamide adenine dinucleotide phosphate - reduced <-> 6-methyl-3-hydroxy-heptanoyl-ACP + Nicotinamide adenine dinucleotide phosphate  (cytosol)
   Genes: ERR1022399.contigs.RAST.CDS.116 or ERR1022399.contigs.RAST.CDS.1085 or ERR1022399.contigs.RAST.CDS.388 or ERR1022399.contigs.RAST.CDS.2385

92. 3-oxoacyl-[acyl-carrier-protein] synthase (n-C6:0) (3OAS60), EC 2.3.1.41
   Butyryl-ACP (n-C4:0ACP) + proton + Malonyl-[acyl-carrier protein] -> 3-Oxohexanoyl-[acyl-carrier protein] + acyl carrier protein + Carbon dioxide  (cytosol)
   Genes: ERR1022399.contigs.RAST.CDS.2386 and ERR1022399.contigs.RAST.CDS.2389

93. 3-oxoacyl-[acyl-carrier-protein] reductase (n-C6:0) (3OAR60), EC 1.1.1.100
   3-Oxohexanoyl-[acyl-carrier protein] + proton + Nicotinamide adenine dinucleotide phosphate - reduced <-> (R)-3-Hydroxyhexanoyl-[acyl-carrier protein] + Nicotinamide adenine dinucleotide phosphate  (cytosol)
   Genes: ERR1022399.contigs.RAST.CDS.2385 or ERR1022399.contigs.RAST.CDS.116 or ERR1022399.contigs.RAST.CDS.1085 or ERR1022399.contigs.RAST.CDS.388

94. 3-hydroxyacyl-[acyl-carrier-protein] dehydratase (n-C6:0) (3HAD60), EC 4.2.1.59
   (R)-3-Hydroxyhexanoyl-[acyl-carrier protein] -> Water + trans-Hex-2-enoyl-[acyl-carrier protein]  (cytosol)

95. enoyl-[acyl-carrier-protein] reductase (NADH) (n-C6:0) (EAR60x), EC 1.3.1.9
   proton + Nicotinamide adenine dinucleotide - reduced + trans-Hex-2-enoyl-[acyl-carrier protein] -> Hexanoyl-ACP (n-C6:0ACP) + Nicotinamide adenine dinucleotide  (cytosol)

96. 3-oxoacyl-[acyl-carrier-protein] synthase (n-C8:0) (3OAS80), EC 2.3.1.41
   proton + Hexanoyl-ACP (n-C6:0ACP) + Malonyl-[acyl-carrier protein] -> 3-Oxooctanoyl-[acyl-carrier protein] + acyl carrier protein + Carbon dioxide  (cytosol)
   Genes: ERR1022399.contigs.RAST.CDS.2386 and ERR1022399.contigs.RAST.CDS.2389

97. 3-oxoacyl-[acyl-carrier-protein] reductase (n-C8:0) (3OAR80), EC 1.1.1.100
   3-Oxooctanoyl-[acyl-carrier protein] + proton + Nicotinamide adenine dinucleotide phosphate - reduced <-> (R)-3-Hydroxyoctanoyl-[acyl-carrier protein] + Nicotinamide adenine dinucleotide phosphate  (cytosol)
   Genes: ERR1022399.contigs.RAST.CDS.2385 or ERR1022399.contigs.RAST.CDS.116 or ERR1022399.contigs.RAST.CDS.1085 or ERR1022399.contigs.RAST.CDS.388

98. 3-hydroxyacyl-[acyl-carrier-protein] dehydratase (n-C8:0) (3HAD80), EC 4.2.1.59
   (R)-3-Hydroxyoctanoyl-[acyl-carrier protein] -> Water + trans-Oct-2-enoyl-[acyl-carrier protein]  (cytosol)

99. enoyl-[acyl-carrier-protein] reductase (NADH) (n-C8:0) (EAR80x), EC 1.3.1.9
   proton + Nicotinamide adenine dinucleotide - reduced + trans-Oct-2-enoyl-[acyl-carrier protein] -> Nicotinamide adenine dinucleotide + Octanoyl-ACP (n-C8:0ACP)  (cytosol)

100. 6-methyl-heptanoyl-ACPmalonyl-[acyl-carrier-protein] C-acyltransferase (decarboxylating) (3OAS6M7), EC 2.3.1.41
   6-methyl-heptanoyl-ACP + proton + Malonyl-[acyl-carrier protein] -> 8-methyl-3-oxo-nonanoyl-ACP + acyl carrier protein + Carbon dioxide  (cytosol)
   Genes: ERR1022399.contigs.RAST.CDS.2389 and ERR1022399.contigs.RAST.CDS.2386

101. 8-methyl-3-oxo-nonanoyl-ACPNADP+ oxidoreductase (3OAR8M9), EC 1.1.1.100
   8-methyl-3-oxo-nonanoyl-ACP + proton + Nicotinamide adenine dinucleotide phosphate - reduced <-> 8-methyl-3-hydroxy-nonanoyl-ACP + Nicotinamide adenine dinucleotide phosphate  (cytosol)
   Genes: ERR1022399.contigs.RAST.CDS.388 or ERR1022399.contigs.RAST.CDS.1085 or ERR1022399.contigs.RAST.CDS.116 or ERR1022399.contigs.RAST.CDS.2385

102. 8-methyl-nonanoyl-ACPmalonyl-[acyl-carrier-protein] C-acyltransferase (decarboxylating) (3OAS8M9), EC 2.3.1.41
   8-methyl-nonanoyl-ACP + proton + Malonyl-[acyl-carrier protein] -> 10-methyl-3-oxo-undecanoyl-ACP + acyl carrier protein + Carbon dioxide  (cytosol)
   Genes: ERR1022399.contigs.RAST.CDS.2389 and ERR1022399.contigs.RAST.CDS.2386

103. 10-methyl-3-oxo-undecanoyl-ACPNADP+ oxidoreductase (3OAR10M11), EC 1.1.1.100
   10-methyl-3-oxo-undecanoyl-ACP + proton + Nicotinamide adenine dinucleotide phosphate - reduced <-> 10-methyl-3-hydroxy-undecanoyl-ACP + Nicotinamide adenine dinucleotide phosphate  (cytosol)
   Genes: ERR1022399.contigs.RAST.CDS.1085 or ERR1022399.contigs.RAST.CDS.388 or ERR1022399.contigs.RAST.CDS.116 or ERR1022399.contigs.RAST.CDS.2385

104. beta-ketoacyl-ACP synthase (KAS14), EC 2.3.1.41
   Acetyl-ACP + proton + Malonyl-[acyl-carrier protein] -> acyl carrier protein + Acetoacetyl-ACP + Carbon dioxide  (cytosol)
   Genes: ERR1022399.contigs.RAST.CDS.2386 and ERR1022399.contigs.RAST.CDS.2389

105. 3-oxoacyl-[acyl-carrier-protein] reductase (n-C4:0) (3OAR40), EC 1.1.1.100
   Acetoacetyl-ACP + proton + Nicotinamide adenine dinucleotide phosphate - reduced <-> (3R)-3-Hydroxyacyl-[acyl-carrier protein] + Nicotinamide adenine dinucleotide phosphate  (cytosol)
   Genes: ERR1022399.contigs.RAST.CDS.2385 or ERR1022399.contigs.RAST.CDS.116 or ERR1022399.contigs.RAST.CDS.1085 or ERR1022399.contigs.RAST.CDS.388

106. 3-hydroxyacyl-[acyl-carrier-protein] dehydratase (n-C4:0) (3HAD40), EC 4.2.1.59
   (3R)-3-Hydroxyacyl-[acyl-carrier protein] -> But-2-enoyl-[acyl-carrier protein] + Water  (cytosol)

107. enoyl-[acyl-carrier-protein] reductase (NADH) (n-C4:0) (EAR40x), EC 1.3.1.9
   But-2-enoyl-[acyl-carrier protein] + proton + Nicotinamide adenine dinucleotide - reduced -> Butyryl-ACP (n-C4:0ACP) + Nicotinamide adenine dinucleotide  (cytosol)